Cholesterol degradation in an organism or community that the file does not name
Subsystem of GCF_001422865 (apachecolab/GEM-Generation-Pipeline), a genome-scale metabolic model of an organism or community that the file does not name. It holds 30 reactions and 12 genes.
The model file names no subsystems; reactions are grouped by the subsystem or pathway that their identifiers have in BiGG, VMH, KEGG or MetaCyc, so a group may be only a fragment of its pathway.

- Chsterol c + O2 -> Cholest-4-en-3-one + Hydrogen peroxide in the cytosol. MNXR6103, encoded by WP_056573494.1.
- Cholest-4-en-3-one + Nicotinamide adenine dinucleotide - reduced + O2 -> H+ + H2O + 26-Hydroxycholest-4-en-3-one + Nicotinamide adenine dinucleotide in the cytosol. MNXR19061, encoded by WP_056576683.1 or WP_235492866.1.
- 26-Hydroxycholest-4-en-3-one + Nicotinamide adenine dinucleotide -> H+ + Nicotinamide adenine dinucleotide - reduced + 26-Oxocholest-4-en-3-one in the cytosol. CYP2, encoded by WP_056576683.1 or WP_235492866.1.
- H+ + Nicotinamide adenine dinucleotide - reduced + O2 + 26-Oxocholest-4-en-3-one -> 26-Carboxycholest-4-en-3-one + H2O + Nicotinamide adenine dinucleotide in the cytosol. CYP3, encoded by WP_056576683.1 or WP_235492866.1.
- ATP + 26-Carboxycholest-4-en-3-one + Coenzyme A + 3 H+ -> ADP + CoA-cholest-4-en-3-one C8 side chain + Phosphate in the cytosol. MNXR86378, no gene assigned.
- CoA-cholest-4-en-3-one C8 side chain + Flavin adenine dinucleotide oxidized -> CoA-24-ene-cholest-4-en-3-one C8 side chain + Flavin adenine dinucleotide reduced in the cytosol. MNXR87732, encoded by WP_055963076.1 or WP_056573739.1.
- CoA-24-ene-cholest-4-en-3-one C8 side chain + H2O <-> CoA-24-hydroxy-cholest-4-en-3-one C8 side chain in the cytosol. ECHA191, encoded by WP_056577269.1.
- CoA-24-hydroxy-cholest-4-en-3-one C8 side chain + Nicotinamide adenine dinucleotide -> H+ + Nicotinamide adenine dinucleotide - reduced + CoA-24-one-cholest-4-en-3-one C8 side chain in the cytosol. FADB2, encoded by WP_200914401.1.
- Coenzyme A + CoA-24-one-cholest-4-en-3-one C8 side chain -> CoA-cholest-4-en-3-one C5 side chain + Propanoyl-CoA in the cytosol. MNXR76950, no gene assigned.
- CoA-cholest-4-en-3-one C5 side chain + Flavin adenine dinucleotide oxidized -> CoA-22-ene-cholest-4-en-3-one C5 side chain + Flavin adenine dinucleotide reduced in the cytosol. MNXR87732, encoded by WP_055963076.1.
- CoA-22-ene-cholest-4-en-3-one C5 side chain + H2O <-> CoA-22-hydroxy-cholest-4-en-3-one C5 side chain in the cytosol. ECHA192, encoded by WP_056577269.1.
- CoA-22-hydroxy-cholest-4-en-3-one C5 side chain + Nicotinamide adenine dinucleotide -> H+ + Nicotinamide adenine dinucleotide - reduced + CoA-22-one-cholest-4-en-3-one C5 side chain in the cytosol. FADB3, encoded by WP_200914401.1.
- Coenzyme A + CoA-22-one-cholest-4-en-3-one C5 side chain -> Acetyl-CoA + CoA-cholest-4-en-3-one C3 side chain in the cytosol. MNXR22325, no gene assigned.
- CoA-cholest-4-en-3-one C3 side chain + Flavin adenine dinucleotide oxidized + H+ -> CoA-20-ene-cholest-4-en-3-one C5 side chain + Flavin adenine dinucleotide reduced in the cytosol. MNXR87738, encoded by WP_055963076.1.
- CoA-20-ene-cholest-4-en-3-one C5 side chain + H2O <-> CoA-20-hydroxy-cholest-4-en-3-one C5 side chain in the cytosol. ECHA193, no gene assigned.
- CoA-20-hydroxy-cholest-4-en-3-one C5 side chain -> Androst-4-ene-3,17-dione + 4 H+ + Propanoyl-CoA in the cytosol. MNXR76960, no gene assigned.
- Androst-4-ene-3,17-dione + Nicotinamide adenine dinucleotide -> Androsta-1,4-diene-3,17-dione + H+ + Nicotinamide adenine dinucleotide - reduced in the cytosol. MNXR85993, no gene assigned.
- Androsta-1,4-diene-3,17-dione + H+ + Nicotinamide adenine dinucleotide - reduced + O2 -> 9alpha-Hydroxyandrosta-1,4-diene-3,17-dione + H2O + Nicotinamide adenine dinucleotide in the cytosol. R09860, encoded by WP_156366772.1.
- 9alpha-Hydroxyandrosta-1,4-diene-3,17-dione -> Secophenol in the cytosol. MNXR19078, no gene assigned.
- Secophenol + Reduced FMN + O2 -> 3,4-Dihydroxy-9,10-secoandrosta-1,3,5(10)-triene-9,17-dione + FMN C17H19N4O9P + H2O in the cytosol. MNXR75761, encoded by WP_056575692.1.
- 3,4-Dihydroxy-9,10-secoandrosta-1,3,5(10)-triene-9,17-dione + O2 -> 9,10-disecoandrosta-1(10),2-dien-4-oate in the cytosol. R04597, no gene assigned.
- 9,10-disecoandrosta-1(10),2-dien-4-oate + H2O -> (2Z,4Z)-2-Hydroxyhexa-2,4-dienoic acid + 3-[(3aS,4S,7aS)-7a-Methyl-1,5-dioxo-octahydro-1H-inden-4-yl]propanoic acid in the cytosol. MNXR76953, encoded by WP_056576213.1.
- H2O + (2Z,4Z)-2-Hydroxyhexa-2,4-dienoic acid -> 4-Hydroxy-2-oxohexanoic acid + H+ in the cytosol. R09960, no gene assigned.
- ATP + Coenzyme A + 3 H+ + 3-[(3aS,4S,7aS)-7a-Methyl-1,5-dioxo-octahydro-1H-inden-4-yl]propanoic acid -> AMP + 3-[(3aS,4S,7aS)-7a-Methyl-1,5-dioxo-octahydro-1H-inden-4-yl]propanoyl-CoA; + Diphosphate in the cytosol. MNXR22341, encoded by WP_235497423.1.
- H+ + 3-[(3aS,4S,7aS)-7a-Methyl-1,5-dioxo-octahydro-1H-inden-4-yl]propanoyl-CoA; + Nicotinamide adenine dinucleotide - reduced -> 5-hydroxy-3-[(3aS,4S,5R,7aS)-7a-methyl-1,5-dioxo-octahydro-1H-inden-4-yl]propanoyl-CoA + Nicotinamide adenine dinucleotide in the cytosol. HIPB, no gene assigned.
- 5-hydroxy-3-[(3aS,4S,5R,7aS)-7a-methyl-1,5-dioxo-octahydro-1H-inden-4-yl]propanoyl-CoA + Flavin adenine dinucleotide oxidized -> Flavin adenine dinucleotide reduced + (2E)-3-[(3aS,4S,5R,7aS)-5-hydroxy-7a-methyl-1-oxo-octahydro-1H-inden-4-yl]prop-2-enoyl-CoA in the cytosol. MNXR87739, encoded by WP_055963076.1.
- H2O + (2E)-3-[(3aS,4S,5R,7aS)-5-hydroxy-7a-methyl-1-oxo-octahydro-1H-inden-4-yl]prop-2-enoyl-CoA -> 3-[(3aS,4S,5R,7aS)-5-hydroxy-7a-methyl-1-oxo-octahydro-1H-inden-4-yl]-3-hydroxypropanoyl-CoA in the cytosol. MNXR84970, no gene assigned.
- 3-[(3aS,4S,5R,7aS)-5-hydroxy-7a-methyl-1-oxo-octahydro-1H-inden-4-yl]-3-hydroxypropanoyl-CoA + Nicotinamide adenine dinucleotide -> H+ + 3-[(3aS,4S,5R,7aS)-5-hydroxy-7a-methyl-1-oxo-octahydro-1H-inden-4-yl]-3-oxopropanoyl-CoA + Nicotinamide adenine dinucleotide - reduced in the cytosol. MNXR22345, no gene assigned.
- H2O + 3-[(3aS,4S,5R,7aS)-5-hydroxy-7a-methyl-1-oxo-octahydro-1H-inden-4-yl]-3-oxopropanoyl-CoA -> Acetyl-CoA + 3-[(3aS,4S,5R,7aS)-5-hydroxy-7a-methyl-1-oxo-octahydro-1H-indene-4-carboxylate in the cytosol. HIAA, no gene assigned.
- Chsterol c + Nicotinamide adenine dinucleotide -> Cholest-4-en-3-one + H+ + Nicotinamide adenine dinucleotide - reduced in the cytosol. MNXR19104, encoded by WP_056575194.1.

Genes: WP_056573494.1, WP_056575194.1, WP_055963076.1, WP_056576683.1, WP_235492866.1, WP_056577269.1, WP_200914401.1, WP_235497423.1, WP_056573739.1, WP_056576213.1, WP_056575692.1, WP_156366772.1